One subsystem of AGORA2 Escherichia coli KTE15, a genome-scale metabolic model of Escherichia coli KTE15, version 2.01: 1141 reactions (part 3 of 6).

- ATP [cytosol] + Cu2+ [periplasm] + H2O [cytosol] -> ADP [cytosol] + Cu2+ [cytosol] + H+ [cytosol] + phosphate [cytosol]. Copper transport via ABC system, periplasmatic, no gene assigned.
- ATP [cytosol] + Cu2+ [cytosol] + H2O [cytosol] -> ADP [cytosol] + Cu2+ [periplasm] + H+ [cytosol] + phosphate [cytosol]. Copper export via ATPase, periplasmatic, no gene assigned.
- cerivastatin-M1-glucuronide [extracellular space] <-> cerivastatin-M1-glucuronide [periplasm]. cerivastatin-M1-glucuronide diffusion extracellular to periplasm, no gene assigned.
- cerivastatin-M1-glucuronide [periplasm] + H+ [periplasm] -> cerivastatin-M1-glucuronide [cytosol] + H+ [cytosol]. Glucuronate transport in via proton symport cerivastatin-M1-glucuronide, periplasmatic, no gene assigned.
- cerivastatin-M23-glucuronide [extracellular space] <-> cerivastatin-M23-glucuronide [periplasm]. cerivastatin-M23-glucuronide diffusion extracellular to periplasm, no gene assigned.
- cerivastatin-M23-glucuronide [periplasm] + H+ [periplasm] -> cerivastatin-M23-glucuronide [cytosol] + H+ [cytosol]. Glucuronate transport in via proton symport cerivastatin-M23-glucuronide, periplasmatic, no gene assigned.
- Cytidine [extracellular space] <-> Cytidine [periplasm]. Cytidine diffusion extracellular to periplasm, no gene assigned.
- Cytidine [periplasm] + H+ [periplasm] <-> Cytidine [cytosol] + H+ [cytosol]. Cytidine Transport in via Proton Symport, Reversible, periplasmatic, no gene assigned.
- Clonazepam [extracellular space] <-> Clonazepam [periplasm]. Clonazepam diffusion extracellular to periplasm, no gene assigned.
- Deaminated Amiodarone Glucuronide (M14) [extracellular space] <-> Deaminated Amiodarone Glucuronide (M14) [periplasm]. Deaminated Amiodarone Glucuronide (M14) diffusion extracellular to periplasm, no gene assigned.
- Deaminated Amiodarone Glucuronide (M14) [periplasm] + H+ [periplasm] -> Deaminated Amiodarone Glucuronide (M14) [cytosol] + H+ [cytosol]. Glucuronate transport in via proton symport Deaminated Amiodarone Glucuronide (M14), periplasmatic, no gene assigned.
- Deaminated Amiodarone (M5) [cytosol] -> Deaminated Amiodarone (M5) [periplasm]. beta-glucuronidase reaction product export Deaminated Amiodarone (M5), periplasmatic, no gene assigned.
- Deaminated Amiodarone (M5) [extracellular space] <-> Deaminated Amiodarone (M5) [periplasm]. Deaminated Amiodarone (M5) diffusion extracellular to periplasm, no gene assigned.
- 2-deoxyadenosine [extracellular space] <-> 2-deoxyadenosine [periplasm]. 2-deoxyadenosine diffusion extracellular to periplasm, no gene assigned.
- 2-deoxyadenosine [periplasm] + H+ [periplasm] <-> 2-deoxyadenosine [cytosol] + H+ [cytosol]. deoxyadenosine transport in via proton symport reversible, periplasmatic, no gene assigned.
- Diclofenac Acyl Glucuronide [extracellular space] <-> Diclofenac Acyl Glucuronide [periplasm]. Diclofenac Acyl Glucuronide diffusion extracellular to periplasm, no gene assigned.
- Diclofenac Acyl Glucuronide [periplasm] + H+ [periplasm] -> Diclofenac Acyl Glucuronide [cytosol] + H+ [cytosol]. Glucuronate transport in via proton symport Diclofenac Acyl Glucuronide, periplasmatic, no gene assigned.
- Diclofenac [cytosol] -> Diclofenac [periplasm]. beta-glucuronidase reaction product export Diclofenac, periplasmatic, no gene assigned.
- Diclofenac [extracellular space] <-> Diclofenac [periplasm]. Diclofenac diffusion extracellular to periplasm, no gene assigned.
- deoxycholic acid [extracellular space] <-> deoxycholic acid [periplasm]. deoxycholic acid diffusion extracellular to periplasm, no gene assigned.
- Deoxycytidine [extracellular space] <-> Deoxycytidine [periplasm]. Deoxycytidine diffusion extracellular to periplasm, no gene assigned.
- Deoxycytidine [periplasm] + H+ [periplasm] <-> Deoxycytidine [cytosol] + H+ [cytosol]. deoxycytidine transport in via proton symport reversible, periplasmatic, no gene assigned.
- Di-N-Desethylamiodarone Glucuronide Conjugate (DDEA_Glc) [extracellular space] <-> Di-N-Desethylamiodarone Glucuronide Conjugate (DDEA_Glc) [periplasm]. Di-N-Desethylamiodarone Glucuronide Conjugate (DDEA_Glc)  diffusion extracellular to periplasm, no gene assigned.
- Di-N-Desethylamiodarone Glucuronide Conjugate (DDEA_Glc) [periplasm] + H+ [periplasm] -> Di-N-Desethylamiodarone Glucuronide Conjugate (DDEA_Glc) [cytosol] + H+ [cytosol]. Glucuronate transport in via proton symport Di-N-Desethylamiodarone Glucuronide Conjugate (DDEA_Glc), periplasmatic, no gene assigned.
- Di-N-Desethylamiodarone (DDEA) [cytosol] -> Di-N-Desethylamiodarone (DDEA) [periplasm]. beta-glucuronidase reaction product export Di-N-Desethylamiodarone (DDEA), periplasmatic, no gene assigned.
- Di-N-Desethylamiodarone (DDEA) [extracellular space] <-> Di-N-Desethylamiodarone (DDEA) [periplasm]. Di-N-Desethylamiodarone (DDEA)  diffusion extracellular to periplasm, no gene assigned.
- Desmethylastemozole Glucuronide [extracellular space] <-> Desmethylastemozole Glucuronide [periplasm]. Desmethylastemozole Glucuronide diffusion extracellular to periplasm, no gene assigned.
- Desmethylastemozole Glucuronide [periplasm] + H+ [periplasm] -> Desmethylastemozole Glucuronide [cytosol] + H+ [cytosol]. Glucuronate transport in via proton symport Desmethylastemozole Glucuronide, periplasmatic, no gene assigned.
- Desmethylastemizole [cytosol] -> Desmethylastemizole [periplasm]. beta-glucuronidase reaction product export Desmethylastemizole, periplasmatic, no gene assigned.
- Desmethylastemizole [extracellular space] <-> Desmethylastemizole [periplasm]. Desmethylastemizole diffusion extracellular to periplasm, no gene assigned.
- Gemcitabine [extracellular space] <-> Gemcitabine [periplasm]. Gemcitabine diffusion extracellular to periplasm, no gene assigned.
- Gemcitabine + H2O + H+ -> 2,2-Difluorodeoxyuridine + Ammonium in the periplasm. Cytidine Deaminase (Gemcitabine), periplasmatic, no gene assigned.
- 2,2-Difluorodeoxyuridine [extracellular space] <-> 2,2-Difluorodeoxyuridine [periplasm]. 2,2-Difluorodeoxyuridine diffusion extracellular to periplasm, no gene assigned.
- glycochenodeoxycholate [extracellular space] <-> glycochenodeoxycholate [periplasm]. glycochenodeoxycholate diffusion extracellular to periplasm, no gene assigned.
- Deoxyguanosine [extracellular space] <-> Deoxyguanosine [periplasm]. Deoxyguanosine diffusion extracellular to periplasm, no gene assigned.
- Deoxyguanosine [periplasm] + H+ [periplasm] -> Deoxyguanosine [cytosol] + H+ [cytosol]. deoxyguanosine transport in via proton symport, periplasmatic, no gene assigned.
- 5,6-Dihydro-5-fluorouracil [extracellular space] <-> 5,6-Dihydro-5-fluorouracil [periplasm]. 5,6-Dihydro-5-fluorouracil diffusion extracellular to periplasm, no gene assigned.
- 5,6-Dihydro-5-fluorouracil [periplasm] <-> 5,6-Dihydro-5-fluorouracil [cytosol]. 5,6-Dihydro 5-Fluoro Uracil Transport via Faciliated Diffusion, periplasmatic, no gene assigned.
- Digoxin 16-Glucuronide [extracellular space] <-> Digoxin 16-Glucuronide [periplasm]. Digoxin 16-Glucuronide diffusion extracellular to periplasm, no gene assigned.
- Digoxin 16-Glucuronide [periplasm] + H+ [periplasm] -> Digoxin 16-Glucuronide [cytosol] + H+ [cytosol]. Glucuronate transport in via proton symport Digoxin 16-Glucuronide, periplasmatic, no gene assigned.
- Digoxin [cytosol] -> Digoxin [periplasm]. beta-glucuronidase reaction product export Digoxin, periplasmatic, no gene assigned.
- Digoxin [extracellular space] <-> Digoxin [periplasm]. Digoxin diffusion extracellular to periplasm, no gene assigned.
- Deoxyinosine [extracellular space] <-> Deoxyinosine [periplasm]. Deoxyinosine diffusion extracellular to periplasm, no gene assigned.
- Deoxyinosine [periplasm] + H+ [periplasm] -> Deoxyinosine [cytosol] + H+ [cytosol]. deoxyinosine transport in via proton symport, periplasmatic, no gene assigned.
- Deleobuvir Glucuronide [extracellular space] <-> Deleobuvir Glucuronide [periplasm]. Deleobuvir Glucuronide diffusion extracellular to periplasm, no gene assigned.
- Deleobuvir Glucuronide [periplasm] + H+ [periplasm] -> Deleobuvir Glucuronide [cytosol] + H+ [cytosol]. Glucuronate transport in via proton symport Deleobuvir Glucuronide, periplasmatic, no gene assigned.
- Deleobuvir [cytosol] -> Deleobuvir [periplasm]. beta-glucuronidase reaction product export Deleobuvir, periplasmatic, no gene assigned.
- Deleobuvir [extracellular space] <-> Deleobuvir [periplasm]. Deleobuvir diffusion extracellular to periplasm, no gene assigned.
- Dimethylamine [extracellular space] <-> Dimethylamine [periplasm]. Dimethylamine diffusion extracellular to periplasm, no gene assigned.
- Dimethylamine [periplasm] + H+ [periplasm] <-> Dimethylamine [cytosol] + H+ [cytosol]. Dimethylamine transport via proton symport, reversible, periplasmatic, no gene assigned.
- Dimethyl sulfoxide [extracellular space] <-> Dimethyl sulfoxide [periplasm]. Dimethyl sulfoxide diffusion extracellular to periplasm, no gene assigned.
- Dimethyl sulfide [extracellular space] <-> Dimethyl sulfide [periplasm]. Dimethyl sulfide diffusion extracellular to periplasm, no gene assigned.
- 5-O-Desmethyl Donepezil [cytosol] -> 5-O-Desmethyl Donepezil [periplasm]. beta-glucuronidase reaction product export 5-O-Desmethyl Donepezil, periplasmatic, no gene assigned.
- 5-O-Desmethyl Donepezil [extracellular space] <-> 5-O-Desmethyl Donepezil [periplasm]. 5-O-Desmethyl Donepezil diffusion extracellular to periplasm, no gene assigned.
- 6-O-Desmethyldonepezil [cytosol] -> 6-O-Desmethyldonepezil [periplasm]. beta-glucuronidase reaction product export 6-O-Desmethyldonepezil, periplasmatic, no gene assigned.
- 6-O-Desmethyldonepezil [extracellular space] <-> 6-O-Desmethyldonepezil [periplasm]. 6-O-Desmethyldonepezil diffusion extracellular to periplasm, no gene assigned.
- Donepezil Metabolite M11 [extracellular space] <-> Donepezil Metabolite M11 [periplasm]. Donepezil Metabolite M11 diffusion extracellular to periplasm, no gene assigned.
- Donepezil Metabolite M11 [periplasm] + H+ [periplasm] -> Donepezil Metabolite M11 [cytosol] + H+ [cytosol]. Glucuronate transport in via proton symport Donepezil Metabolite M11, periplasmatic, no gene assigned.
- Donepezil Metabolite M12 [extracellular space] <-> Donepezil Metabolite M12 [periplasm]. Donepezil Metabolite M12 diffusion extracellular to periplasm, no gene assigned.
- Donepezil Metabolite M12 [periplasm] + H+ [periplasm] -> Donepezil Metabolite M12 [cytosol] + H+ [cytosol]. Glucuronate transport in via proton symport Donepezil Metabolite M12, periplasmatic, no gene assigned.
- Donepezil Metabolite M13 [extracellular space] <-> Donepezil Metabolite M13 [periplasm]. Donepezil Metabolite M13 diffusion extracellular to periplasm, no gene assigned.
- Donepezil Metabolite M13 [periplasm] + H+ [periplasm] -> Donepezil Metabolite M13 [cytosol] + H+ [cytosol]. Glucuronate transport in via proton symport Donepezil Metabolite M13, periplasmatic, no gene assigned.
- Donepezil Metabolite M14 [extracellular space] <-> Donepezil Metabolite M14 [periplasm]. Donepezil Metabolite M14 diffusion extracellular to periplasm, no gene assigned.
- Donepezil Metabolite M14 [periplasm] + H+ [periplasm] -> Donepezil Metabolite M14 [cytosol] + H+ [cytosol]. Glucuronate transport in via proton symport Donepezil Metabolite M14, periplasmatic, no gene assigned.
- Donepezil Metabolite M9 [cytosol] -> Donepezil Metabolite M9 [periplasm]. beta-glucuronidase reaction product export Donepezil Metabolite M9, periplasmatic, no gene assigned.
- Donepezil Metabolite M9 [extracellular space] <-> Donepezil Metabolite M9 [periplasm]. Donepezil Metabolite M9 diffusion extracellular to periplasm, no gene assigned.
- Etravarine Dihydroxylated Glucuronide [extracellular space] <-> Etravarine Dihydroxylated Glucuronide [periplasm]. Etravarine Dihydroxylated Glucuronide diffusion extracellular to periplasm, no gene assigned.
- Etravarine Dihydroxylated Glucuronide [periplasm] + H+ [periplasm] -> Etravarine Dihydroxylated Glucuronide [cytosol] + H+ [cytosol]. Glucuronate transport in via proton symport Etravarine Dihydroxylated Glucuronide, periplasmatic, no gene assigned.
- Etravarine Dihydroxylated (M4, M5, M6) [cytosol] -> Etravarine Dihydroxylated (M4, M5, M6) [periplasm]. beta-glucuronidase reaction product export Etravarine Dihydroxylated (M4  M5  M6), periplasmatic, no gene assigned.
- Etravarine Dihydroxylated (M4, M5, M6) [extracellular space] <-> Etravarine Dihydroxylated (M4, M5, M6) [periplasm]. Etravarine Dihydroxylated (M4, M5, M6) diffusion extracellular to periplasm, no gene assigned.
- Dihydroxyvoriconazole Glucuronide [extracellular space] <-> Dihydroxyvoriconazole Glucuronide [periplasm]. Dihydroxyvoriconazole Glucuronide diffusion extracellular to periplasm, no gene assigned.
- Dihydroxyvoriconazole Glucuronide [periplasm] + H+ [periplasm] -> Dihydroxyvoriconazole Glucuronide [cytosol] + H+ [cytosol]. Glucuronate transport in via proton symport Dihydroxyvoriconazole Glucuronide, periplasmatic, no gene assigned.
- Dihydroxyvoriconazole [cytosol] -> Dihydroxyvoriconazole [periplasm]. beta-glucuronidase reaction product export Dihydroxyvoriconazole, periplasmatic, no gene assigned.
- Dihydroxyvoriconazole [extracellular space] <-> Dihydroxyvoriconazole [periplasm]. Dihydroxyvoriconazole diffusion extracellular to periplasm, no gene assigned.
- 2-deoxy-D-ribose [extracellular space] <-> 2-deoxy-D-ribose [periplasm]. 2-deoxy-D-ribose diffusion extracellular to periplasm, no gene assigned.
- ATP [cytosol] + 2-deoxy-D-ribose [periplasm] + H2O [cytosol] -> ADP [cytosol] + 2-deoxy-D-ribose [cytosol] + H+ [cytosol] + phosphate [cytosol]. Deoxyribose transport via ABC system, periplasmatic, no gene assigned.
- Deoxyuridine [extracellular space] <-> Deoxyuridine [periplasm]. Deoxyuridine diffusion extracellular to periplasm, no gene assigned.
- Deoxyuridine [periplasm] + H+ [periplasm] -> Deoxyuridine [cytosol] + H+ [cytosol]. deoxyuridine transport in via proton symport, periplasmatic, no gene assigned.
- Dextrorphan O-Glucuronide [extracellular space] <-> Dextrorphan O-Glucuronide [periplasm]. Dextrorphan O-Glucuronide diffusion extracellular to periplasm, no gene assigned.
- Dextrorphan O-Glucuronide [periplasm] + H+ [periplasm] -> Dextrorphan O-Glucuronide [cytosol] + H+ [cytosol]. Glucuronate transport in via proton symport Dextrorphan O-Glucuronide, periplasmatic, no gene assigned.
- Dextrorphan [cytosol] -> Dextrorphan [periplasm]. beta-glucuronidase reaction product export Dextrorphan, periplasmatic, no gene assigned.
- Dextrorphan [extracellular space] <-> Dextrorphan [periplasm]. Dextrorphan diffusion extracellular to periplasm, no gene assigned.
- Efavirenz Glucuronide [extracellular space] <-> Efavirenz Glucuronide [periplasm]. Efavirenz Glucuronide diffusion extracellular to periplasm, no gene assigned.
- Efavirenz Glucuronide [periplasm] + H+ [periplasm] -> Efavirenz Glucuronide [cytosol] + H+ [cytosol]. Glucuronate transport in via proton symport Efavirenz Glucuronide, periplasmatic, no gene assigned.
- Efavirenz [cytosol] -> Efavirenz [periplasm]. beta-glucuronidase reaction product export Efavirenz, periplasmatic, no gene assigned.
- Efavirenz [extracellular space] <-> Efavirenz [periplasm]. Efavirenz diffusion extracellular to periplasm, no gene assigned.
- Eltrombopag Glucuronide (M2) [extracellular space] <-> Eltrombopag Glucuronide (M2) [periplasm]. Eltrombopag Glucuronide (M2) diffusion extracellular to periplasm, no gene assigned.
- Eltrombopag Glucuronide (M2) [periplasm] + H+ [periplasm] -> Eltrombopag Glucuronide (M2) [cytosol] + H+ [cytosol]. Glucuronate transport in via proton symport Eltrombopag Glucuronide (M2), periplasmatic, no gene assigned.
- Eltrombopag M3 (Glucuronide Conjugate) [extracellular space] <-> Eltrombopag M3 (Glucuronide Conjugate) [periplasm]. Eltrombopag M3 (Glucuronide Conjugate) diffusion extracellular to periplasm, no gene assigned.
- Eltrombopag M3 (Glucuronide Conjugate) [periplasm] + H+ [periplasm] -> Eltrombopag M3 (Glucuronide Conjugate) [cytosol] + H+ [cytosol]. Glucuronate transport in via proton symport Eltrombopag M3 (Glucuronide Conjugate), periplasmatic, no gene assigned.
- Eltrombopag M4 (Glucuronide Conjugate) [extracellular space] <-> Eltrombopag M4 (Glucuronide Conjugate) [periplasm]. Eltrombopag M4 (Glucuronide Conjugate) diffusion extracellular to periplasm, no gene assigned.
- Eltrombopag M4 (Glucuronide Conjugate) [periplasm] + H+ [periplasm] -> Eltrombopag M4 (Glucuronide Conjugate) [cytosol] + H+ [cytosol]. Glucuronate transport in via proton symport Eltrombopag M4 (Glucuronide Conjugate), periplasmatic, no gene assigned.
- Eltrombopag [cytosol] -> Eltrombopag [periplasm]. beta-glucuronidase reaction product export Eltrombopag, periplasmatic, no gene assigned.
- Eltrombopag [extracellular space] <-> Eltrombopag [periplasm]. Eltrombopag diffusion extracellular to periplasm, no gene assigned.
- 17beta-estradiol 3-glucosiduronic acid [extracellular space] <-> 17beta-estradiol 3-glucosiduronic acid [periplasm]. 17beta-estradiol 3-glucosiduronic acid diffusion extracellular to periplasm, no gene assigned.
- 17beta-estradiol 3-glucosiduronic acid [periplasm] + H+ [periplasm] -> 17beta-estradiol 3-glucosiduronic acid [cytosol] + H+ [cytosol]. Glucuronate transport in via proton symport estradiol-17-glucuronide, periplasmatic, no gene assigned.
- Estradiol c [cytosol] -> Estradiol c [periplasm]. beta-glucuronidase reaction product export estradiol, periplasmatic, no gene assigned.
- Estradiol c [extracellular space] <-> Estradiol c [periplasm]. estradiol diffusion extracellular to periplasm, no gene assigned.
- 16-Glucuronide-estriol [extracellular space] <-> 16-Glucuronide-estriol [periplasm]. 16-Glucuronide-estriol diffusion extracellular to periplasm, no gene assigned.
- 16-Glucuronide-estriol [periplasm] + H+ [periplasm] -> 16-Glucuronide-estriol [cytosol] + H+ [cytosol]. Glucuronate transport in via proton symport estriol-16-glucuronide, periplasmatic, no gene assigned.
- Estriol c [cytosol] -> Estriol c [periplasm]. beta-glucuronidase reaction product export estriol, periplasmatic, no gene assigned.
- Estriol c [extracellular space] <-> Estriol c [periplasm]. estriol diffusion extracellular to periplasm, no gene assigned.
- estrone 3-glucosiduronic acid [extracellular space] <-> estrone 3-glucosiduronic acid [periplasm]. estrone 3-glucosiduronic acid diffusion extracellular to periplasm, no gene assigned.
- estrone 3-glucosiduronic acid [periplasm] + H+ [periplasm] -> estrone 3-glucosiduronic acid [cytosol] + H+ [cytosol]. Glucuronate transport in via proton symport Estrone-3-glucuronide, periplasmatic, no gene assigned.
- Estrone cytosol [extracellular space] <-> Estrone cytosol [periplasm]. estrone diffusion extracellular to periplasm, no gene assigned.
- Estrone cytosol [cytosol] -> Estrone cytosol [periplasm]. beta-glucuronidase reaction product export estrone, periplasmatic, no gene assigned.
- Ethanolamine [extracellular space] <-> Ethanolamine [periplasm]. etha[c] diffusion extracellular to periplasm, no gene assigned.
- Ethanolamine [periplasm] + H+ [periplasm] -> Ethanolamine [cytosol] + H+ [cytosol]. Ethanolamine transport in via proton symport, periplasmatic, no gene assigned.
- ethanesulfonate [extracellular space] <-> ethanesulfonate [periplasm]. ethanesulfonate diffusion extracellular to periplasm, no gene assigned.
- ATP [cytosol] + ethanesulfonate [periplasm] + H2O [cytosol] -> ADP [cytosol] + ethanesulfonate [cytosol] + H+ [cytosol] + phosphate [cytosol]. ethanesulfonate transport via ABC system, periplasmatic, no gene assigned.
- Ethanol [extracellular space] <-> Ethanol [periplasm]. ethanol diffusion extracellular to periplasm, no gene assigned.
- Ethanol [periplasm] + H+ [periplasm] <-> Ethanol [cytosol] + H+ [cytosol]. ethanol reversible transport via proton symport, periplasmatic, no gene assigned.
- Ezetimibe Glucuronide [extracellular space] <-> Ezetimibe Glucuronide [periplasm]. Ezetimibe Glucuronide diffusion extracellular to periplasm, no gene assigned.
- Ezetimibe Glucuronide [periplasm] + H+ [periplasm] -> Ezetimibe Glucuronide [cytosol] + H+ [cytosol]. Glucuronate transport in via proton symport Ezetimibe Glucuronide, periplasmatic, no gene assigned.
- Ezetimibe [cytosol] -> Ezetimibe [periplasm]. beta-glucuronidase reaction product export Ezetimibe, periplasmatic, no gene assigned.
- Ezetimibe [extracellular space] <-> Ezetimibe [periplasm]. Ezetimibe diffusion extracellular to periplasm, no gene assigned.
- formaldehyde [extracellular space] <-> formaldehyde [periplasm]. formaldehyde diffusion extracellular to periplasm, no gene assigned.
- formaldehyde [periplasm] <-> formaldehyde [cytosol]. Free Diffusion, periplasmatic, no gene assigned.
- 5-Fluorocytosine [extracellular space] <-> 5-Fluorocytosine [periplasm]. 5-Fluorocytosine diffusion extracellular to periplasm, no gene assigned.
- 5-Fluorocytosine [periplasm] <-> 5-Fluorocytosine [cytosol]. 5-fluorocytosine transport via Faciliated Diffusion, periplasmatic, no gene assigned.
- Fe2+ [extracellular space] <-> Fe2+ [periplasm]. Fe2+ diffusion extracellular to periplasm, no gene assigned.
- ATP [cytosol] + Fe2+ [periplasm] + H2O [cytosol] -> ADP [cytosol] + Fe2+ [cytosol] + H+ [cytosol] + phosphate [cytosol]. iron (II) transport via ABC system, periplasmatic, no gene assigned.
- Fe3+ [extracellular space] <-> Fe3+ [periplasm]. Fe3+ diffusion extracellular to periplasm, no gene assigned.
- ATP [cytosol] + Fe3+ [periplasm] + H2O [cytosol] -> ADP [cytosol] + Fe3+ [cytosol] + H+ [cytosol] + phosphate [cytosol]. iron (III) transport via ABC system, periplasmatic (EC 3.6.3.30), no gene assigned.
- Fe3+ [periplasm] -> Fe3+ [cytosol]. iron III transport, periplasmatic, no gene assigned.
- Ferrichrome [extracellular space] <-> Ferrichrome [periplasm]. Ferrichrome diffusion extracellular to periplasm, no gene assigned.
- ATP [cytosol] + Ferrichrome [periplasm] + H2O [cytosol] -> ADP [cytosol] + Ferrichrome [cytosol] + H+ [cytosol] + phosphate [cytosol]. Ferrichrome transport via ABC module, periplasmatic (EC 3.6.3.34), no gene assigned.
- Folate [cytosol] -> Folate [periplasm]. Folate secretion, periplasmatic, no gene assigned.
- Folate [extracellular space] <-> Folate [periplasm]. Folate diffusion extracellular to periplasm, no gene assigned.
- Formate [extracellular space] <-> Formate [periplasm]. Formate diffusion extracellular to periplasm, no gene assigned.
- Formate [periplasm] <-> Formate [cytosol]. formate transport via diffusion, periplasmatic, no gene assigned.
- D-Fructuronate [extracellular space] <-> D-Fructuronate [periplasm]. D-Fructuronate diffusion extracellular to periplasm, no gene assigned.
- D-Fructuronate [periplasm] + H+ [periplasm] <-> D-Fructuronate [cytosol] + H+ [cytosol]. D-fructuronate transport via proton symport, reversible, periplasmatic, no gene assigned.
- D-Fructose [extracellular space] <-> D-Fructose [periplasm]. D-Fructose diffusion extracellular to periplasm, no gene assigned.
- D-Fructose [periplasm] + Phosphoenolpyruvate [cytosol] -> D-Fructose 1-phosphate [cytosol] + Pyruvate [cytosol]. D-fructose transport via PEP:Pyr PTS, periplasmatic, no gene assigned.
- L-Fucose 1-phosphate [extracellular space] <-> L-Fucose 1-phosphate [periplasm]. L-Fucose 1-phosphate diffusion extracellular to periplasm, no gene assigned.
- L-Fucose 1-phosphate [periplasm] + 2 phosphate [cytosol] <-> L-Fucose 1-phosphate [cytosol] + 2 phosphate [periplasm]. Fucose 1-phosphate transport via phosphate antiport, periplasmatic, no gene assigned.
- Fumarate [extracellular space] <-> Fumarate [periplasm]. Fumarate diffusion extracellular to periplasm, no gene assigned.
- Fumarate [periplasm] + 2 H+ [periplasm] -> Fumarate [cytosol] + 2 H+ [cytosol]. Fumarate transport via proton symport (2 H), periplasmatic, no gene assigned.
- Fumarate [cytosol] <-> Fumarate [periplasm]. Fumarate transport via diffusion, periplasmatic, no gene assigned.
- Fumarate [periplasm] + H+ [periplasm] -> Fumarate [cytosol] + H+ [cytosol]. fumarate irreversible transport via symport, periplasmatic, no gene assigned.
- fluvstatin-glucuronide [extracellular space] <-> fluvstatin-glucuronide [periplasm]. fluvstatin-glucuronide diffusion extracellular to periplasm, no gene assigned.
- fluvstatin-glucuronide [periplasm] + H+ [periplasm] -> fluvstatin-glucuronide [cytosol] + H+ [cytosol]. Glucuronate transport in via proton symport fluvstatin-glucuronide, periplasmatic, no gene assigned.
- des-isopropyl-dihydro-fluvastatin-tetranor-glucuronide [extracellular space] <-> des-isopropyl-dihydro-fluvastatin-tetranor-glucuronide [periplasm]. des-isopropyl-dihydro-fluvastatin-tetranor-glucuronide diffusion extracellular to periplasm, no gene assigned.
- des-isopropyl-dihydro-fluvastatin-tetranor-glucuronide [periplasm] + H+ [periplasm] -> des-isopropyl-dihydro-fluvastatin-tetranor-glucuronide [cytosol] + H+ [cytosol]. Glucuronate transport in via proton symport des-isopropyl-dihydro-fluvastatin-tetranor-glucuronide, periplasmatic, no gene assigned.
- des-isopropyl-dihydro-fluvastatin-tetranor [cytosol] -> des-isopropyl-dihydro-fluvastatin-tetranor [periplasm]. beta-glucuronidase reaction product export des-isopropyl-dihydro-fluvastatin-tetranor, periplasmatic, no gene assigned.
- des-isopropyl-dihydro-fluvastatin-tetranor [extracellular space] <-> des-isopropyl-dihydro-fluvastatin-tetranor [periplasm]. des-isopropyl-dihydro-fluvastatin-tetranor diffusion extracellular to periplasm, no gene assigned.
- fluvastatin [cytosol] -> fluvastatin [periplasm]. beta-glucuronidase reaction product export fluvastatin, periplasmatic, no gene assigned.
- fluvastatin [extracellular space] <-> fluvastatin [periplasm]. fluvastatin diffusion extracellular to periplasm, no gene assigned.
- D-Glucose 6-phosphate [extracellular space] <-> D-Glucose 6-phosphate [periplasm]. D-Glucose 6-phosphate diffusion extracellular to periplasm, no gene assigned.
- D-Glucose 6-phosphate [periplasm] + 2 phosphate [cytosol] -> D-Glucose 6-phosphate [cytosol] + 2 phosphate [periplasm]. Glucose-6-phosphate transport via phosphate antiport, periplasmatic, no gene assigned.
- D-Galactonate [extracellular space] <-> D-Galactonate [periplasm]. D-Galactonate diffusion extracellular to periplasm, no gene assigned.
- D-Galactonate [periplasm] + H+ [periplasm] <-> D-Galactonate [cytosol] + H+ [cytosol]. D-galactonate transport via proton symport, reversible, periplasmatic, no gene assigned.
- D-Galactarate [extracellular space] <-> D-Galactarate [periplasm]. D-Galactarate diffusion extracellular to periplasm, no gene assigned.
- D-Galactarate [periplasm] + H+ [periplasm] <-> D-Galactarate [cytosol] + H+ [cytosol]. galactarate transport in via proton symport, periplasmatic, no gene assigned.
- galactitol [extracellular space] <-> galactitol [periplasm]. galactitol diffusion extracellular to periplasm, no gene assigned.
- galactitol [periplasm] + Phosphoenolpyruvate [cytosol] -> Galactitol 1-phosphate [cytosol] + Pyruvate [cytosol]. Galactitol transport via PEP:Pyr PTS, periplasmatic, no gene assigned.
- D-Galacturonate [cytosol] + H+ [cytosol] <-> D-Galacturonate [periplasm] + H+ [periplasm]. galacturonate transport in via proton symport, periplasmatic, no gene assigned.
- D-Galacturonate [extracellular space] <-> D-Galacturonate [periplasm]. D-Galacturonate diffusion extracellular to periplasm, no gene assigned.
- D-Galactose [extracellular space] <-> D-Galactose [periplasm]. D-Galactose diffusion extracellular to periplasm, no gene assigned.
- ATP [cytosol] + D-Galactose [periplasm] + H2O [cytosol] -> ADP [cytosol] + D-Galactose [cytosol] + H+ [cytosol] + phosphate [cytosol]. D-galactose transport via ABC system, periplasmatic (EC 3.6.3.17), no gene assigned.
- D-Galactose [periplasm] <-> D-Galactose [cytosol]. Galactose Transport (Uniport), periplasmatic, no gene assigned.
- D-Galactose [periplasm] + 2 H+ [periplasm] -> D-Galactose [cytosol] + 2 H+ [cytosol]. D-Galactose Transport via Proton Symport, periplasmatic, no gene assigned.
- D-Glucosamine [extracellular space] <-> D-Glucosamine [periplasm]. D-Glucosamine diffusion extracellular to periplasm, no gene assigned.
- D-Glucosamine [periplasm] + Phosphoenolpyruvate [cytosol] -> D-Glucosamine 6-phosphate [cytosol] + Pyruvate [cytosol]. D-glucosamine transport via PEP:Pyr PTS, periplasmatic, no gene assigned.
- gamma-butyrobetaine [cytosol] -> gamma-butyrobetaine [periplasm]. gamma-butyrobetaine transport, periplasmatic, no gene assigned.
- glycocholate [extracellular space] <-> glycocholate [periplasm]. Glycocholate diffusion extracellular to periplasm, no gene assigned.
- glucuronide-conjugate of 3-methoxy-acetaminophen [extracellular space] <-> glucuronide-conjugate of 3-methoxy-acetaminophen [periplasm]. glucuronide-conjugate of 3-methoxy-acetaminophen diffusion extracellular to periplasm, no gene assigned.
- glucuronide-conjugate of 3-methoxy-acetaminophen [periplasm] + H+ [periplasm] -> glucuronide-conjugate of 3-methoxy-acetaminophen [cytosol] + H+ [cytosol]. Glucuronate transport in via proton symport glucuronide-conjugate of 3-methoxy-acetaminophen, periplasmatic, no gene assigned.
- D-gluconate [extracellular space] <-> D-gluconate [periplasm]. D-gluconate diffusion extracellular to periplasm, no gene assigned.
- D-gluconate [periplasm] + H+ [periplasm] <-> D-gluconate [cytosol] + H+ [cytosol]. D-gluconate transport via proton symport, reversible, periplasmatic, no gene assigned.
- D-glucarate(2-) [extracellular space] <-> D-glucarate(2-) [periplasm]. D-glucarate(2-) diffusion extracellular to periplasm, no gene assigned.
- D-glucarate(2-) [periplasm] + H+ [periplasm] <-> D-glucarate(2-) [cytosol] + H+ [cytosol]. glucarate transport in via proton symport, periplasmatic, no gene assigned.
- D-glucuronate [extracellular space] <-> D-glucuronate [periplasm]. D-glucuronate diffusion extracellular to periplasm, no gene assigned.
- D-glucuronate [periplasm] + H+ [periplasm] <-> D-glucuronate [cytosol] + H+ [cytosol]. glucuronate transport in via proton symport, periplasmatic, no gene assigned.
- D-glucose [extracellular space] <-> D-glucose [periplasm]. D-glucose diffusion extracellular to periplasm, no gene assigned.
- ATP [cytosol] + D-glucose [periplasm] + H2O [cytosol] -> ADP [cytosol] + D-glucose [cytosol] + H+ [cytosol] + phosphate [cytosol]. D-glucose transport via ABC system, periplasmatic (EC 3.6.3.17), no gene assigned.
- D-glucose [periplasm] + Phosphoenolpyruvate [cytosol] -> D-Glucose 6-phosphate [cytosol] + Pyruvate [cytosol]. D-glucose transport via PEP:Pyr PTS, periplasmatic, no gene assigned.
- L-glutamine [extracellular space] <-> L-glutamine [periplasm]. L-glutamine diffusion extracellular to periplasm, no gene assigned.
- ATP [cytosol] + L-glutamine [periplasm] + H2O [cytosol] -> ADP [cytosol] + L-glutamine [cytosol] + H+ [cytosol] + phosphate [cytosol]. L-glutamine transport via ABC system, periplasmatic (EC 3.6.3.21), no gene assigned.
- L-glutamine [periplasm] + H+ [periplasm] <-> L-glutamine [cytosol] + H+ [cytosol]. L-glutamine reversible transport via proton symport, periplasmatic, no gene assigned.
- Galantamine Glucuronide [extracellular space] <-> Galantamine Glucuronide [periplasm]. Galantamine Glucuronide diffusion extracellular to periplasm, no gene assigned.
- Galantamine Glucuronide [periplasm] + H+ [periplasm] -> Galantamine Glucuronide [cytosol] + H+ [cytosol]. Glucuronate transport in via proton symport Galantamine Glucuronide, periplasmatic, no gene assigned.
- Galantamine [cytosol] -> Galantamine [periplasm]. beta-glucuronidase reaction product export Galantamine, periplasmatic, no gene assigned.
- Galantamine [extracellular space] <-> Galantamine [periplasm]. Galantamine diffusion extracellular to periplasm, no gene assigned.
- L-glutamate [extracellular space] <-> L-glutamate [periplasm]. L-glutamate diffusion extracellular to periplasm, no gene assigned.
- ATP [cytosol] + L-glutamate [periplasm] + H2O [cytosol] -> ADP [cytosol] + L-glutamate [cytosol] + H+ [cytosol] + phosphate [cytosol]. L-glutamate transport via ABC system, periplasmatic (EC 3.6.3.21), no gene assigned.
- L-glutamate [periplasm] + H+ [periplasm] -> L-glutamate [cytosol] + H+ [cytosol]. L-glutamate transport in via proton symport, periplasmatic, no gene assigned.
- L-glutamate [periplasm] + Sodium [periplasm] -> L-glutamate [cytosol] + Sodium [cytosol]. Major Facilitator (Mfs) Tcdb:2.A.18.6.3, periplasmatic, no gene assigned.
- Glycyl-L-asparagine [extracellular space] <-> Glycyl-L-asparagine [periplasm]. Glycyl-L-asparagine diffusion extracellular to periplasm, no gene assigned.
- ATP [cytosol] + Glycyl-L-asparagine [periplasm] + H2O [cytosol] -> ADP [cytosol] + Glycyl-L-asparagine [cytosol] + H+ [cytosol] + phosphate [cytosol]. Glycyl-L-asparagine transport via ABC system, periplasmatic, no gene assigned.
- Glycyl-L-aspartate [extracellular space] <-> Glycyl-L-aspartate [periplasm]. Glycyl-L-aspartate diffusion extracellular to periplasm, no gene assigned.
- ATP [cytosol] + Glycyl-L-aspartate [periplasm] + H2O [cytosol] -> ADP [cytosol] + Glycyl-L-aspartate [cytosol] + H+ [cytosol] + phosphate [cytosol]. Glycyl-L-aspartate transport via ABC system, periplasmatic, no gene assigned.
- glycine betaine [extracellular space] <-> glycine betaine [periplasm]. glycine betaine diffusion extracellular to periplasm, no gene assigned.
- ATP [cytosol] + glycine betaine [periplasm] + H2O [cytosol] -> ADP [cytosol] + glycine betaine [cytosol] + H+ [cytosol] + phosphate [cytosol]. Glycine betaine transport via ABC system, periplasmatic, no gene assigned.

Subsystem: Transport, periplasmatic